Biosynthesis of various nucleotide sugars in Arabidopsis thaliana
Subsystem of Model Exported from COBRA Toolbox (emilpaulitz/PCM), a genome-scale metabolic model of Arabidopsis thaliana. It holds 3 reactions and 4 genes.

1. GTP:alpha-D-mannose-1-phosphate guanylyltransferase, EC 2.7.7.13
   Guanosine triphosphate + H+, proton + D-Mannose 1-phosphate => Diphosphate, Pyrophosphate + GDP-mannose  (chloroplast)
   Note: Imported from aragem model, gpr from Uniprot

2. GDP-alpha-D-mannose 4,6-hydro-lyase (GDP-4-dehydro-alpha-D-rhamnose-forming);, EC 4.2.1.47
   GDP-mannose => H2O, water + GDP-4-dehydro-6-deoxy-D-mannose  (chloroplast)
   Genes: Potri.005G116200 or Potri.007G013900 or GMD1 [At5g66280]
   Note: Evidence and GPR from Uniprot or BRENDA

3. GDP-L-fucose:NADP+ 4-oxidoreductase (3,5-epimerizing), EC 1.1.1.271
   NADPH + H+, proton + GDP-4-dehydro-6-deoxy-D-mannose => NADP+ + GDP-L-fucose  (chloroplast)
   Genes: A0A7G2DUG9
   Note: Imported from aragem model, gpr from Uniprot

Genes: A0A7G2DUG9, Potri.005G116200, Potri.007G013900, GMD1